Lysine degradation - Tenericutes bacterium MO-XQ
KEGG pathway tbm00310
Organism: Tenericutes bacterium MO-XQ (Prokaryotes > Bacteria > Mycoplasmatota > unclassified Tenericutes)
Projected from a reference pathway through KEGG orthologs, so not all of it need apply to this organism.
Class: Metabolism > Amino acid metabolism

[Reactions]
* Acetoacetyl-CoA => Acetyl-CoA. 2 Acetyl-CoA <=> CoA + Acetoacetyl-CoA (R00238, EC 2.3.1.9). Catalysed by acetyl-CoA C-acetyltransferase: BK010_05275, BK010_09800.
* Enzyme N6-(dihydrolipoyl)lysine => Enzyme N6-(lipoyl)lysine. Enzyme N6-(dihydrolipoyl)lysine + NAD+ <=> Enzyme N6-(lipoyl)lysine + NADH + H+ (R07618, EC 1.8.1.4). Catalysed by dihydrolipoyl dehydrogenase: BK010_09825.
* L-Lysine <=> (3S)-3,6-Diaminohexanoate (R00461, EC 5.4.3.2). Catalysed by lysine 2,3-aminomutase: BK010_00745.
* (3S)-3,6-Diaminohexanoate <=> (3S,5S)-3,5-Diaminohexanoate (R03275, EC 5.4.3.3). Catalysed by beta-lysine 5,6-aminomutase alpha subunit: BK010_00755; beta-lysine 5,6-aminomutase beta subunit: BK010_00760.
* (3S,5S)-3,5-Diaminohexanoate <=> (S)-5-Amino-3-oxohexanoic acid. (3S,5S)-3,5-Diaminohexanoate + H2O + NAD+ <=> (S)-5-Amino-3-oxohexanoic acid + Ammonia + NADH + H+ (R03349, EC 1.4.1.11). Catalysed by L-erythro-3,5-diaminohexanoate dehydrogenase: BK010_00740.
* (S)-5-Amino-3-oxohexanoic acid => Acetoacetate + L-3-Aminobutyryl-CoA. (S)-5-Amino-3-oxohexanoic acid + Acetyl-CoA <=> L-3-Aminobutyryl-CoA + Acetoacetate (R10564, EC 2.3.1.247). Catalysed by 3-keto-5-aminohexanoate cleavage enzyme: BK010_00735.
* L-3-Aminobutyryl-CoA => Crotonoyl-CoA. L-3-Aminobutyryl-CoA <=> Crotonoyl-CoA + Ammonia (R03030, EC 4.3.1.14). Catalysed by 3-aminobutyryl-CoA ammonia-lyase: BK010_00730.
* Acetoacetate + Butanoyl-CoA => Acetoacetyl-CoA. Butanoyl-CoA + Acetoacetate <=> Butanoic acid + Acetoacetyl-CoA (R01365, EC 2.8.3.9). Catalysed by acetate CoA/acetoacetate CoA-transferase alpha subunit: BK010_09815; acetate CoA/acetoacetate CoA-transferase beta subunit: BK010_09810.
* D-Lysine <=> (2R,5S)-2,5-Diaminohexanoate (R02852, EC 5.4.3.3). Catalysed by beta-lysine 5,6-aminomutase alpha subunit: BK010_00755; beta-lysine 5,6-aminomutase beta subunit: BK010_00760.
* (2R,5S)-2,5-Diaminohexanoate <=> 2-Amino-5-oxohexanoate. (2R,5S)-2,5-Diaminohexanoate + H2O + NAD+ <=> 2-Amino-5-oxohexanoate + Ammonia + NADH + H+ (R04687, EC 1.4.1.12). Catalysed by 2,4-diaminopentanoate dehydrogenase: BK010_05560.
* (2R,5S)-2,5-Diaminohexanoate <=> 2-Amino-5-oxohexanoate. (2R,5S)-2,5-Diaminohexanoate + H2O + NADP+ <=> 2-Amino-5-oxohexanoate + Ammonia + NADPH + H+ (R04688, EC 1.4.1.12). Catalysed by 2,4-diaminopentanoate dehydrogenase: BK010_05560.
* 4-Trimethylammoniobutanal => 4-Trimethylammoniobutanoate. 4-Trimethylammoniobutanal + NAD+ + H2O <=> 4-Trimethylammoniobutanoate + NADH + H+ (R03283, EC 1.2.1.3). Catalysed by aldehyde dehydrogenase (NAD+): BK010_09995.
